Glycogen and sucrose metabolism in Synechocystis sp. PCC 6803
Subsystem of Published model iJN678, a genome-scale metabolic model of Synechocystis sp. PCC 6803. It holds 2 reactions and 2 genes.
The model file names no subsystems; reactions are grouped by the subsystem or pathway that their identifiers have in BiGG, VMH, KEGG or MetaCyc, so a group may be only a fragment of its pathway.

1. sucrose phosphate synthase, EC 2.4.1.14
   D-Fructose 6-phosphate + UDPglucose => H+ + Sucrose 6-phosphate + UDP  (cytosplasm)
   Genes: sll0045

2. sucrose-phosphate phosphatase, EC 3.1.3.24
   H2O + Sucrose 6-phosphate => Phosphate + Sucrose  (cytosplasm)
   Genes: slr0953

Genes: sll0045, slr0953